Valine, leucine and isoleucine degradation in Staphylococcus aureus (strain ED98)
Subsystem of Path2Models BMID000000140730, a genome-scale metabolic model of Staphylococcus aureus (strain ED98). It holds 20 reactions and 20 genes.
The model assigns no subsystems; reactions are grouped by the KEGG pathway of their KEGG reaction, so a group may be only a fragment of its pathway. Arrows are two-way because the pipeline did not curate directions.

1. acetyl-CoA:acetoacetyl-CoA C-acetyltransferase (thioester-hydrolysing, carboxymethyl-forming), EC 2.3.3.10, 4.1.3.5
   H(+) + CoA + (3S)-3-hydroxy-3-methylglutaryl-CoA(5-) ⇌ acetoacetyl-CoA(4-) + H2O + acetyl-CoA(4-)  (intracellular)
   Genes: SAAV_2612

2. Acetyl-CoA:acetyl-CoA C-acetyltransferase, EC 2.3.1.16, 2.3.1.9
   CoA + acetoacetyl-CoA(4-) ⇌ 2 acetyl-CoA(4-)  (intracellular)
   Genes: SAAV_0322 or SAAV_0538

3. acetyl-CoA:propanoyl-CoA 2-C-acetyltransferase, EC 2.3.1.16, 2.3.1.9
   CoA + 2-methylacetoacetyl-CoA(4-) ⇌ acetyl-CoA(4-) + propionyl-CoA(4-)  (intracellular)
   Genes: SAAV_0196

4. R07599, EC 1.2.4.4
   2 H(+) + 3-methyl-2-oxobutanoate + Thiamine diphosphate ⇌ CO(2) + 2-Methyl-1-hydroxypropyl-TPP  (intracellular)
   Genes: SAAV_1509 or SAAV_1510

5. R07600, EC 1.2.4.4
   H(+) + [Dihydrolipoyllysine-residue (2-methylpropanoyl)transferase] S-(2-methylpropanoyl)dihydrolipoyllysine + Thiamine diphosphate ⇌ 2-Methyl-1-hydroxypropyl-TPP + Enzyme N6-(lipoyl)lysine  (intracellular)
   Genes: SAAV_1509 or SAAV_1510

6. enzyme N6-(dihydrolipoyl)lysine:NAD+ oxidoreductase, EC 1.8.1.4
   H(+) + NADH(2-) + Enzyme N6-(lipoyl)lysine ⇌ dihydrolipoylprotein + NAD(+)  (intracellular)
   Genes: SAAV_1061 or SAAV_1511 or SAAV_1264 or SAAV_1265 or SAAV_1396 or SAAV_1397 or SAAV_1508 or SAAV_1509 or SAAV_1510 or SAAV_1058 or SAAV_1059 or SAAV_1060

7. (S)-2-methylbutanoyl-CoA:enzyme N6-(dihydrolipoyl)lysine S-(2-methylbutanoyl)transferase, EC 2.3.1.168
   dihydrolipoylprotein + 2-methylbutanoyl-CoA ⇌ CoA + [Dihydrolipoyllysine-residue (2-methylpropanoyl)transferase] S-(2-methylbutanoyl)dihydrolipoyllysine  (intracellular)
   Genes: SAAV_1508 or SAAV_1061 or SAAV_1509 or SAAV_1510 or SAAV_1511

8. R07604, EC 1.2.4.4
   H(+) + [Dihydrolipoyllysine-residue (2-methylpropanoyl)transferase] S-(2-methylbutanoyl)dihydrolipoyllysine + Thiamine diphosphate ⇌ 2-Methyl-1-hydroxybutyl-TPP + Enzyme N6-(lipoyl)lysine  (intracellular)
   Genes: SAAV_1509 or SAAV_1510 or SAAV_1061 or SAAV_1508 or SAAV_1511

9. R07603, EC 1.2.4.4
   2 H(+) + (S)-3-methyl-2-oxovalerate + Thiamine diphosphate ⇌ CO(2) + 2-Methyl-1-hydroxybutyl-TPP  (intracellular)
   Genes: SAAV_1509 or SAAV_1510 or SAAV_1061 or SAAV_1508 or SAAV_1511

10. R07601, EC 1.2.4.4
   2 H(+) + 4-methyl-2-oxopentanoate + Thiamine diphosphate ⇌ CO(2) + 3-Methyl-1-hydroxybutyl-TPP  (intracellular)
   Genes: SAAV_1509 or SAAV_1510

11. R07602, EC 1.2.4.4
   H(+) + [Dihydrolipoyllysine-residue (2-methylpropanoyl)transferase] S-(3-methylbutanoyl)dihydrolipoyllysine + Thiamine diphosphate ⇌ 3-Methyl-1-hydroxybutyl-TPP + Enzyme N6-(lipoyl)lysine  (intracellular)
   Genes: SAAV_1509 or SAAV_1510

12. 2-methylpropanoyl-CoA:enzyme N6-(dihydrolipoyl)lysine S-(2-methylpropanoyl)transferase, EC 2.3.1.168
   dihydrolipoylprotein + isobutyryl-CoA ⇌ CoA + [Dihydrolipoyllysine-residue (2-methylpropanoyl)transferase] S-(2-methylpropanoyl)dihydrolipoyllysine  (intracellular)
   Genes: SAAV_1508

13. 3-methylbutanoyl-CoA:enzyme N6-(dihydrolipoyl)lysine S-(3-methylbutanoyl)transferase, EC 2.3.1.168
   dihydrolipoylprotein + isovaleryl-CoA ⇌ CoA + [Dihydrolipoyllysine-residue (2-methylpropanoyl)transferase] S-(3-methylbutanoyl)dihydrolipoyllysine  (intracellular)
   Genes: SAAV_1508

14. (S)-Methylmalonate semialdehyde:NAD+ oxidoreductase, EC 1.2.1.3
   H2O + NAD(+) + (S)-methylmalonate semialdehyde ⇌ 2 H(+) + NADH(2-) + methylmalonate(2-)  (intracellular)
   Genes: SAAV_0135 or SAAV_1988 or SAAV_2177

15. L-leucine:NAD+ oxidoreductase (deaminating), EC 1.4.1.9
   H(+) + NADH(2-) + NH4(+) + 4-methyl-2-oxopentanoate ⇌ L-leucine zwitterion + H2O + NAD(+)  (intracellular)
   Genes: SAAV_0517

16. L-Leucine:2-oxoglutarate aminotransferase, EC 2.6.1.42, 2.6.1.6, 2.6.1.67
   4-methyl-2-oxopentanoate + L-glutamate ⇌ L-leucine zwitterion + 2-oxoglutarate  (intracellular)
   Genes: SAAV_0517

17. L-Valine:2-oxoglutarate aminotransferase, EC 2.6.1.42, 2.6.1.6
   3-methyl-2-oxobutanoate + L-glutamate ⇌ L-valine zwitterion + 2-oxoglutarate  (intracellular)
   Genes: SAAV_0517

18. L-Isoleucine:2-oxoglutarate aminotransferase, EC 2.6.1.42, 2.6.1.67
   2-oxoglutarate + L-isoleucine zwitterion ⇌ (S)-3-methyl-2-oxovalerate + L-glutamate  (intracellular)
   Genes: SAAV_0517

19. L-Isoleucine:oxygen oxidoreductase (deaminating), EC 1.4.3.2
   H2O + L-isoleucine zwitterion + dioxygen ⇌ NH4(+) + hydrogen peroxide + (S)-3-methyl-2-oxovalerate  (intracellular)
   Genes: SAAV_0517

20. L-Valine:NAD+ oxidoreductase(deaminating), EC 1.4.1.23, 1.4.1.9
   H(+) + NADH(2-) + NH4(+) + 3-methyl-2-oxobutanoate ⇌ L-valine zwitterion + H2O + NAD(+)  (intracellular)
   Genes: SAAV_0517